Fatty Acid Degradation in Francisella tularensis subsp. tularensis WY96-3418
Subsystem of 418136.12 (emmamglass/PATHGENN), a genome-scale metabolic model of Francisella tularensis subsp. tularensis WY96-3418. It holds 8 reactions and 5 genes.
The model file names no subsystems; reactions are grouped by the subsystem or pathway that their identifiers have in BiGG, VMH, KEGG or MetaCyc, so a group may be only a fragment of its pathway.
Identifiers like ftm:FTM_0472 are KEGG genes, often of other species, which seem to stand in for this genome's matching genes.

- 1-Alcohol + NAD <=> RCHO + NADH + H+ in the cytosol. primary_alcohol:NAD+ oxidoreductase (EC 1.1.1.1, 1.1.1.71), encoded by ftm:FTM_0472.
- H2O + NAD + RCHO <=> Fatty acid + NADH + 2 H+ in the cytosol. Aldehyde:NAD+ oxidoreductase (EC 1.2.1.3, 1.2.1.5), encoded by ftw:FTW_0988.
- Butyryl-CoA + FAD <=> Crotonyl-CoA + FADH2 in the cytosol. Butanoyl-CoA:oxygen 2-oxidoreductase (EC 1.3.3.6, 1.3.8.1, 1.3.99.-), encoded by ftw:FTW_0402.
- Crotonyl-CoA + H2O <=> (S)-3-Hydroxybutyryl-CoA in the cytosol. Probable Enoyl-Coa Hydratase/Isomerase (EC 4.2.1.-, 4.2.1.17, 4.2.1.55), encoded by dex:HWD60_13890.
- (S)-3-Hydroxybutyryl-CoA + NAD <=> Acetoacetyl-CoA + NADH + H+ in the cytosol. Long-Chain-3-Hydroxyacyl-Coa Dehydrogenase (EC 1.1.1.211, 1.1.1.35), encoded by ftw:FTW_0401.
- FADH2 + (2E)-Dodecenoyl-CoA => Lauroyl-CoA + FAD in the cytosol. Lauroyl-CoA:(acceptor) 2,3-oxidoreductase (EC 1.3.3.6, 1.3.99.-, 1.3.99.13), encoded by ftw:FTW_0402.
- FADH2 + (2E)-Octenoyl-CoA => Octanoyl-CoA + FAD in the cytosol. Octanoyl-CoA:oxygen 2-oxidoreductase (EC 1.3.3.6, 1.3.99.-, 1.3.99.13), encoded by ftw:FTW_0402.
- FADH2 + (2E)-Decenoyl-CoA => Decanoyl-CoA + FAD in the cytosol. Decanoyl-CoA:(acceptor) 2,3-oxidoreductase (EC 1.3.3.6, 1.3.99.-, 1.3.99.13), encoded by ftw:FTW_0402.